. (ModelSEED/MicrobiomeNotebooks): genome-scale metabolic model of Dorea longicatena DSM 13814
File Dorea-longicatena-DSM-13814-MAF-2 in the GitHub repository ModelSEED/MicrobiomeNotebooks.

The model has 1108 reactions, 1061 metabolites and 782 genes. Metabolites by compartment: cytosol 977, extracellular 84.
The model file names no subsystems; reactions are grouped by the subsystem or pathway that their identifiers have in BiGG, VMH, KEGG or MetaCyc, so a group may be only a fragment of its pathway.

Subsystems (reactions, genes):
- Reactions with no subsystem: 276, 221
- Transport: 90, 128
- Exchange and demand reactions: 88, 0
- Purine metabolism: 51, 42
- Pyrimidine metabolism: 40, 36
- Fatty acid biosynthesis: 38, 14
- Porphyrin and chlorophyll metabolism: 29, 19
- Galactose metabolism: 24, 23
- Glycine, serine and threonine metabolism: 23, 31
- Phenylalanine, tyrosine and tryptophan biosynthesis: 22, 15
- Cysteine and methionine metabolism: 20, 24
- Arginine and proline metabolism: 16, 20
- Lysine biosynthesis: 16, 11
- Glycolysis / Gluconeogenesis: 15, 27
- Alanine, aspartate and glutamate metabolism: 14, 24
- Nicotinate and nicotinamide metabolism: 14, 10
- Pantothenate and CoA biosynthesis: 13, 8
- Terpenoid backbone biosynthesis: 13, 10
- Valine, leucine and isoleucine biosynthesis: 13, 11
- Amino sugar and nucleotide sugar metabolism: 12, 11
- Folate biosynthesis: 11, 7
- Histidine metabolism: 11, 11
- One carbon pool by folate: 11, 9
- Methane metabolism: 10, 6
- Riboflavin metabolism: 10, 5
- Thiamine metabolism: 10, 9
- Propanoate metabolism: 10, 15
- Pyruvate metabolism: 10, 12
- Starch and sucrose metabolism: 9, 10
- Pentose phosphate pathway: 9, 13
- Vitamin B6 metabolism: 8, 10
- Glycerophospholipid metabolism: 8, 4
- Peptidoglycan biosynthesis: 7, 5
- Citrate cycle (TCA cycle): 7, 7
- Glyoxylate and dicarboxylate metabolism: 7, 9
- biotin biosynthesis I: 7, 5
- Streptomycin biosynthesis: 6, 8
- Pentose and glucuronate interconversions: 6, 6
- molybdenum cofactor biosynthesis: 6, 7
- methanofuran biosynthesis: 6, 0
- archaetidylserine and archaetidylethanolamine biosynthesis: 6, 0
- Inositol phosphate metabolism: 5, 4
- Glycerolipid metabolism: 4, 9
- Taurine and hypotaurine metabolism: 4, 2
- Valine, leucine and isoleucine degradation: 4, 2
- Butanoate metabolism: 4, 4
- Lysine degradation: 4, 1
- Benzoate degradation: 4, 5
- Fructose and mannose metabolism: 3, 3
- Carbon fixation in photosynthetic organisms: 3, 4
- Biotin metabolism: 3, 2
- Nitrogen metabolism: 3, 1
- D-Glutamine and D-glutamate metabolism: 3, 3
- beta-Alanine metabolism: 3, 3
- Phenylalanine metabolism: 2, 11
- Lipoic acid metabolism: 2, 1
- Glutathione metabolism: 2, 7
- Ubiquinone and other terpenoid-quinone biosynthesis: 2, 7
- D-Alanine metabolism: 2, 2
- long-chain fatty acid activation: 2, 1
- thiazole biosynthesis II (aerobic bacteria): 2, 3
- bis(guanylyl molybdenum cofactor) biosynthesis: 2, 1
- thiazole biosynthesis I (facultative anaerobic bacteria): 2, 2
- Tryptophan metabolism: 2, 0
- coenzyme M biosynthesis I: 2, 0
- factor 420 biosynthesis: 2, 0
- archaetidylinositol biosynthesis: 2, 0
- methylglyoxal degradation VI: 1, 1
- S-adenosyl-L-methionine cycle I: 1, 1
- (aminomethyl)phosphonate degradation: 1, 1
- L-lysine biosynthesis I: 1, 2
- glycerol degradation I: 1, 1
- superoxide radicals degradation: 1, 1
- superpathway of chorismate metabolism: 1, 1
- Ascorbate and aldarate metabolism: 1, 1
- rubber biosynthesis: 1, 1
- glycerol degradation V: 1, 3
- ophiobolin F biosynthesis: 1, 2
- Sulfur metabolism: 1, 4
- Selenocompound metabolism: 1, 1
- superpathway of histidine, purine, and pyrimidine biosynthesis: 1, 1
- Lipopolysaccharide biosynthesis: 1, 2
- 9-decynoate biosynthesis: 1, 2
- sedoheptulose bisphosphate bypass: 1, 4
- lactate biosynthesis (archaea): 1, 3
- pyruvate fermentation to acetate and lactate I: 1, 1
- superpathway of branched chain amino acid biosynthesis: 1, 1
- ATP biosynthesis: 1, 16
- thiamine diphosphate biosynthesis I (E. coli): 1, 1
- guanylyl molybdenum cofactor biosynthesis: 1, 1
- methylerythritol phosphate pathway I: 1, 1
- Entner-Doudoroff pathway III (semi-phosphorylative): 1, 1
- thioredoxin pathway: 1, 2
- glycogen degradation I: 1, 2
- thiazole component of thiamine diphosphate biosynthesis I: 1, 4
- tetrahydromethanopterin biosynthesis: 1, 1
- aminopropanol phosphate biosynthesis II: 1, 0
- L-lysine degradation VII: 1, 0
- Tyrosine metabolism: 1, 0
- 1D-myo-inositol hexakisphosphate biosynthesis III (Spirodela polyrrhiza): 1, 0

Biomass reaction GramNegativeBiomass: 0.0332 DNA + 0.6256 Protein + 0.2202 mRNA + 0.00548423 CoM + 0.00548423 5-O-({[(2S)-1-{[(1S)-1-carboxylato-4-{[(1S)-1-carboxylato-4-{[(1S)-1,3-dicarboxylatopropyl]amino}-4-oxobutyl]amino}-4-oxobutyl]amino}-1-oxopropan-2-yl]oxy}phosphinato)-1-deoxy-1-(8-hydroxy-2,4-dioxo-2H-pyrimido[4,5-b]quinolin-3-id-10(4H)-yl)-D-ribitol + 0.00548423 Calomide + 0.00548423 HTP + 0.00548423 Tetrahydrofolate + 0.00548423 Acetyl-CoA + 0.00548423 CoA + 0.00548423 NAD + 0.00548423 NADH + 0.00548423 NADP + 0.00548423 NADPH + 0.00548423 Succinyl-CoA + 0.00548423 methanofuran b + 0.00548423 Putrescine + 0.00548423 Spermidine + 0.00548423 ACP + 0.0106068 2,3-bis-O-geranylgeranyl-sn-glycero-1-phosphoethanolamine + 0.0106068 (2S)-2,3-bis{[(3R,7R,11R)-3,7,11,15-tetramethylhexadecyl]oxy}propyl (1S,2R,3S,4S,5R,6R)-2,3,4,6-tetrahydroxy-5-(phosphonatooxy)cyclohexyl phosphate + 0.0106068 2,3-O-diphytanyl-sn-glycero-1-phospho-myo-inositol + 0.0106068 2,3-O-phytanyl-sn-glycero-1-phosphoethanolamine + 0.0106068 (2S,8S,12E,16E,20E)-2-azaniumyl-13,17,21,25-tetramethyl-5-oxido-8-{[(2E,6E,10E)-3,7,11,15-tetramethylhexadeca-2,6,10,14-tetraen-1-yl]oxy}-4,6,10-trioxa-5-phosphahexacosa-12,16,20,24-tetraen-1-oate 5-oxide + 0.0106068 (2S,8S,13R,17R,21R)-2-azaniumyl-13,17,21,25-tetramethyl-5-oxido-8-{[(3R,7R,11R)-3,7,11,15-tetramethylhexadecyl]oxy}-4,6,10-trioxa-5-phosphahexacosan-1-oate 5-oxide + 0.00432681 UDP-glucose + 0.00432681 UDP-galactose + 0.00432681 UDP-N-acetyl-D-galactosamine + 0.00432681 UDPglucuronate + 40 ATP + 40 H2O => 0.00548423 Dimethylbenzimidazole + 0.00548423 Cobinamide + 39.9945 ADP + 0.00548423 apo-ACP + 39.9945 Phosphate + 40 H+ + Biomass